Amino Sugar and Nucleotide Sugar Metabolism II (SMP0427733)

Organism: Vibrio parahaemolyticus RIMD 2210633
Category: Metabolite Pathway / Metabolic
Propagated by homology from SMP0000906

Summary:
The synthesis of amino sugars and nucleotide sugars starts with the phosphorylation of N-Acetylmuramic acid (MurNac) through its transport from the periplasmic space to the cytoplasm. Once in the cytoplasm, MurNac and water undergo a reversible reaction through a N-acetylmuramic acid 6-phosphate etherase, producing a D-lactic acid and N-Acetyl-D-Glucosamine 6-phosphate. This latter compound can also be introduced into the cytoplasm through a phosphorylating PTS permase in the inner membrane that allows for the transport of N-Acetyl-D-glucosamine from the periplasmic space. N-Acetyl-D-Glucosamine 6-phosphate can also be obtained from chitin dependent reactions. Chitin is hydrated through a bifunctional chitinase to produce chitobiose. This in turn gets hydrated by a beta-hexosaminidase to produce N-acetyl-D-glucosamine. The latter undergoes an atp dependent phosphorylation leading to the production of N-Acetyl-D-Glucosamine 6-phosphate. N-Acetyl-D-Glucosamine 6-phosphate is then be deacetylated in order to produce Glucosamine 6-phosphate through a N-acetylglucosamine-6-phosphate deacetylase. This compound can either be isomerized or deaminated into Beta-D-fructofuranose 6-phosphate through a glucosamine-fructose-6-phosphate aminotransferase and a glucosamine-6-phosphate deaminase respectively. Glucosamine 6-phosphate undergoes a reversible reaction to glucosamine 1 phosphate through a phosphoglucosamine mutase. This compound is then acetylated through a bifunctional protein glmU to produce a N-Acetyl glucosamine 1-phosphate. N-Acetyl glucosamine 1-phosphate enters the nucleotide sugar synthesis by reacting with UTP and hydrogen ion through a bifunctional protein glmU releasing pyrophosphate and a Uridine diphosphate-N-acetylglucosamine.This compound can either be isomerized into a UDP-N-acetyl-D-mannosamine or undergo a reaction with phosphoenolpyruvic acid through UDP-N-acetylglucosamine 1-carboxyvinyltransferase releasing a phosphate and a UDP-N-Acetyl-alpha-D-glucosamine-enolpyruvate. UDP-N-acetyl-D-mannosamine undergoes a NAD dependent dehydrogenation through a UDP-N-acetyl-D-mannosamine dehydrogenase, releasing NADH, a hydrogen ion and a UDP-N-Acetyl-alpha-D-mannosaminuronate, This compound is then used in the production of enterobacterial common antigens. UDP-N-Acetyl-alpha-D-glucosamine-enolpyruvate is reduced through a NADPH dependent UDP-N-acetylenolpyruvoylglucosamine reductase, releasing a NADP and a UDP-N-acetyl-alpha-D-muramate. This compound is involved in the D-glutamine and D-glutamate metabolism.